Glycine, serine, alanine, and threonine metabolism in Escherichia coli KTE2
Subsystem of AGORA2 Escherichia coli KTE2, a genome-scale metabolic model of Escherichia coli KTE2, version 2.01. It holds 21 reactions and 36 genes.

- L-aspartate + ATP => 4-Phospho-L-aspartate + ADP in the cytosol. aspartate kinase, irreversible, encoded by 1169324.3.206.peg or 1169324.3.5132.peg or 1169324.3.657.peg.
- L-Aspartate 4-semialdehyde + NADP+ + phosphate <=> 4-Phospho-L-aspartate + H+ + NADPH in the cytosol. aspartate-semialdehyde dehydrogenase (EC 1.2.1.11), encoded by 1169324.3.3336_2.peg or 1169324.3.4553_2.peg. MetaNetX MNXR832.
- Choline + NAD+ => betaine aldehyde + H+ + NADH in the cytosol. choline dehydrogenase (EC 1.1.1.-, 1.1.1.1), encoded by WCA_RS16010 or (WCA_RS09425 or WCA_RS18565 or WP_000645191.1 or WCA_RS22075 or WCA_RS14105 or WP_001362455.1 or WCA_RS15920). Rhea 33054; KEGG R08557; MetaNetX MNXR96697.
- betaine aldehyde + H2O + NAD+ => glycine betaine + 2 H+ + NADH in the cytosol. betaine-aldehyde dehydrogenase (EC 1.2.1.8), encoded by WCA_RS16005. Rhea 15308; KEGG R02565; MetaNetX MNXR96237.
- betaine aldehyde + H2O + NADP+ => glycine betaine + 2 H+ + NADPH in the cytosol. betaine-aldehyde dehydrogenase (EC 1.2.1.8), encoded by WCA_RS16005. Rhea 30070; KEGG R02566; MetaNetX MNXR96238.
- L-homoserine + NAD+ <=> L-Aspartate 4-semialdehyde + H+ + NADH in the cytosol. homoserine dehydrogenase (NADH) (EC 1.1.1.3), encoded by 1169324.3.5132_1.peg or 1169324.3.657_1.peg. MetaNetX MNXR3044.
- L-homoserine + NADP+ <=> L-Aspartate 4-semialdehyde + H+ + NADPH in the cytosol. homoserine dehydrogenase (NADPH) (EC 1.1.1.3), encoded by 1169324.3.5132.peg or 1169324.3.657.peg. MetaNetX MNXR3045.
- ATP + L-homoserine => ADP + H+ + O-phosphonato-L-homoserine(2-) in the cytosol. homoserine kinase (EC 2.7.1.39), encoded by 1169324.3.658_6.peg. Rhea 13988; KEGG R01771; MetaNetX MNXR100737.
- H2O + O-phosphonato-L-homoserine(2-) => phosphate + L-threonine in the cytosol. Threonine Synthase (EC 4.2.3.1), encoded by 1169324.3.659.peg. KEGG R01466; MetaNetX MNXR104846.
- L-threonine => Acetaldehyde + Glycine in the cytosol. Threonine aldolase, encoded by 1169324.3.1872.peg.
- Glycine + H+ + Lipoylprotein => S-Aminomethyldihydrolipoylprotein + CO2 in the cytosol. glycine-cleavage complex (EC 1.4.4.2), encoded by WCA_RS02170. MetaNetX MNXR55549.
- S-Aminomethyldihydrolipoylprotein + 5,6,7,8-Tetrahydrofolate => Dihydrolipolprotein + 5,10-Methylenetetrahydrofolate + Ammonium in the cytosol. glycine cleavage complex (EC 2.1.2.10), encoded by (WCA_RS02165 and WCA_RS02160) or (WCA_RS04195 or WP_001028614.1). MetaNetX MNXR82977.
- Dihydrolipolprotein + NAD+ => H+ + Lipoylprotein + NADH in the cytosol. glycine-cleavage complex (EC 1.8.1.4), encoded by WCA_RS17165 or (WCA_RS02170 and WCA_RS02165) or (WCA_RS02165 and unknown genes. MetaNetX MNXR2572.
- L-serine + 5,6,7,8-Tetrahydrofolate <=> Glycine + H2O + 5,10-Methylenetetrahydrofolate in the cytosol. Glycine Hydroxymethyltransferase, Reversible (EC 2.1.2.1), encoded by 1169324.3.3552.peg. Rhea 15484; KEGG R00945; MetaNetX MNXR100142.
- Acetyl-CoA + Glycine <=> L-2-amino-3-oxobutanoic acid + CoA in the cytosol. glycine C-acetyltransferase (EC 2.3.1.29), encoded by 1169324.3.4794_4.peg. MetaNetX MNXR69171.
- NAD+ + L-threonine => L-2-amino-3-oxobutanoic acid + H+ + NADH in the cytosol. L-threonine dehydrogenase (EC 1.1.1.103), encoded by 1169324.3.4793.peg. MetaNetX MNXR69968.
- L-threonine => 2-Oxobutanoate + Ammonium in the cytosol. L-Threonine Deaminase (EC 4.3.1.19), encoded by 1169324.3.4251_2.peg or 1169324.3.4959_3.peg. KEGG R00996; MetaNetX MNXR104714.
- H2O + H+ + O-Carbamoyl-L-serine <=> CO2 + 2 Ammonium + Pyruvate in the cytosol. O-carbamoyl-L-serine ammonia-lyase (decarboxylating; pyruvate-forming), encoded by WP_000626404.1 or WP_000624291.1.
- 3-phosphonatooxypyruvate(3-) + L-glutamate => 2-Oxoglutarate + O-Phospho-L-serine in the cytosol. Phosphoserine Transaminase (EC 2.6.1.52), encoded by 1169324.3.1909_2.peg. Rhea 14332; KEGG R04173; MetaNetX MNXR103225.
- H2O + O-Phospho-L-serine => phosphate + L-serine in the cytosol. Phosphoserine Phosphatase (L-Serine) (EC 3.1.3.3), encoded by 1169324.3.635_4.peg. Rhea 21211; KEGG R00582; MetaNetX MNXR103260.
- D-serine => Ammonium + Pyruvate in the cytosol. d_Serine deaminase (EC 4.3.1.18), encoded by WP_000426461.1 or WCA_RS04795. MetaNetX MNXR84189.

Genes: 1169324.3.3336_2.peg, 1169324.3.4553_2.peg, 1169324.3.206.peg, 1169324.3.5132.peg, 1169324.3.657.peg, WCA_RS16005, WCA_RS16010, WCA_RS09425, WCA_RS18565, WP_000645191.1, WCA_RS22075, WCA_RS14105, WP_001362455.1, WCA_RS15920, WCA_RS02170, WCA_RS02165, WCA_RS02160, WCA_RS04195, WP_001028614.1, WCA_RS17165, 1169324.3.3552.peg, 1169324.3.4794_4.peg, 1169324.3.5132_1.peg, 1169324.3.657_1.peg, 1169324.3.658_6.peg, WP_000626404.1, WP_000624291.1, 1169324.3.1909_2.peg, 1169324.3.635_4.peg, WP_000426461.1, WCA_RS04795, 1169324.3.1872.peg, 1169324.3.4793.peg, 1169324.3.4251_2.peg, 1169324.3.4959_3.peg, 1169324.3.659.peg